# alpha-Linolenic acid metabolism - Actinobacillus genomosp. 2
KEGG pathway agk00592
Organism: Actinobacillus genomosp. 2 (Prokaryotes > Bacteria > other Gammaproteobacteria > Actinobacillus)
The steps and any description are KEGG's general ones. This genome's genes are matched to them by orthology.
Class: Metabolism > Lipid metabolism

Reactions
  3-Oxo-OPC8-CoA => OPC6-CoA. OPC6-CoA + Acetyl-CoA <=> CoA + 3-Oxo-OPC8-CoA (R07891, EC 2.3.1.16). Catalysed by acetyl-CoA acyltransferase: NYR60_02225.
  3-Oxo-OPC6-CoA => OPC4-CoA. OPC4-CoA + Acetyl-CoA <=> CoA + 3-Oxo-OPC6-CoA (R07895, EC 2.3.1.16). Catalysed by acetyl-CoA acyltransferase: NYR60_02225.
  3-Oxo-OPC4-CoA => (+)-7-Isojasmonic acid CoA. (+)-7-Isojasmonic acid CoA + Acetyl-CoA <=> CoA + 3-Oxo-OPC4-CoA (R07899, EC 2.3.1.16). Catalysed by acetyl-CoA acyltransferase: NYR60_02225.
